One subsystem of Generated from BioCyc Pathway/Genome Database (SMRUCC/GCModeller), a genome-scale metabolic model of an organism or community that the file does not name: 5 reactions and 12 genes.

- a palmitoyl-[acp] + malonyl-CoA + H+ -> a 3-oxo-stearoyl-[acp] + CO2 + CoA in the CCO-CYTOSOL. Hexadecanoyl-[acyl-carrier-protein]:malonyl-[acyl-carrier-protein]  C-acyltransferase (EC 2.3.1.41), encoded by (XC_3652) or (XC_0222) or (XC_3225) or (XC_3229) or (XC_4087).
- a 3-oxo-stearoyl-[acp] + NADPH + H+ -> a (3R)-3-hydroxystearoyl-[acp] + NADP+ in the CCO-CYTOSOL. 3-oxo-stearoyl-[acyl-carrier protein] reductase (EC 1.1.1.100, 2.3.1.86), encoded by (XC_3424) or (XC_3227) or (XC_0809) or (XC_4096) or (XC_4092) or (XC_0429).
- a (3R)-3-hydroxystearoyl-[acp] -> a trans-octadec-2-enoyl-[acp] + H2O in the CCO-CYTOSOL. 3-hydroxystearoyl-[acyl-carrier protein] dehydratase (EC 2.3.1.86, 4.2.1.59), encoded by (XC_3424) or (XC_4096).
- a trans-octadec-2-enoyl-[acp] + NADH + H+ -> a stearoyl-[acp] + NAD+ in the CCO-CYTOSOL. rxn07579 (EC 1.3.1.9), encoded by XC_0119.
- a stearoyl-[acp] + H2O -> stearate + a holo-[acyl-carrier protein] + H+ in the CCO-CYTOSOL. fatty-acyl-ACP hydrolase (EC 3.1.2.14), no gene assigned.

Genes: XC_3652, XC_0222, XC_3225, XC_3229, XC_4087, XC_0119, XC_3424, XC_3227, XC_0809, XC_4096, XC_4092, XC_0429

Subsystem: stearate biosynthesis II (bacteria and plants)